One subsystem of Bacillus_subtilis_subsp._subtilis_str._168_SEED_model (yw595/SEED), a genome-scale metabolic model of Bacillus subtilis subsp. subtilis str. 168: 243 reactions and 247 genes (part 1 of 2).
The model file names no subsystems; reactions are grouped by the subsystem or pathway that their identifiers have in BiGG, VMH, KEGG or MetaCyc, so a group may be only a fragment of its pathway.

reaction | equation | compartment | EC | gene rule | PMID
2-(hydroxymethyl)phenol transport in/out via proton symport | H+ [extracellular] + Saligenin [extracellular] <=> H+ [cytosol] + Saligenin [cytosol] | several | - | unknown gene | -
2-Phosphoglycolate transport in/out via proton symport | H+ [extracellular] + 2-Phosphoglycolate [extracellular] <=> H+ [cytosol] + 2-Phosphoglycolate [cytosol] | several | - | unknown gene | -
D-Glycerate 2-phosphate transport in/out via proton symport | H+ [extracellular] + 2-Phospho-D-glycerate [extracellular] <=> H+ [cytosol] + 2-Phospho-D-glycerate [cytosol] | several | - | unknown gene | -
3-aminobutyrate transport in via proton symport | H+ [extracellular] + 3-aminobutanoic acid [extracellular] <=> H+ [cytosol] + 3-aminobutanoic acid [cytosol] | several | - | peg.631 | -
3'-AMP transport in/out via proton symport | H+ [extracellular] + 3'-AMP [extracellular] <=> H+ [cytosol] + 3'-AMP [cytosol] | several | - | unknown gene | -
3'-CMP transport in via proton symport | H+ [extracellular] + 3'-CMP [extracellular] <=> H+ [cytosol] + 3'-CMP [cytosol] | several | - | unknown gene | -
Guanosine 3'-phsophate transport in/out via proton symport | H+ [extracellular] + Gp [extracellular] <=> H+ [cytosol] + Gp [cytosol] | several | - | unknown gene | -
3-Phospho-D-glycerate transport in/out via proton symport | H+ [extracellular] + 3-Phosphoglycerate [extracellular] <=> H+ [cytosol] + 3-Phosphoglycerate [cytosol] | several | - | unknown gene | -
3'-UMP transport in via proton symport | H+ [extracellular] + 3'-UMP [extracellular] <=> H+ [cytosol] + 3'-UMP [cytosol] | several | - | unknown gene | -
5-Methylthio-D-ribose transport in/out via proton symport | H+ [extracellular] + 5-Methylthio-D-ribose [extracellular] <=> H+ [cytosol] + 5-Methylthio-D-ribose [cytosol] | several | - | unknown gene | -
6-Phospho-D-gluconate transport in/out via proton symport | H+ [extracellular] + 6-Phospho-D-gluconate [extracellular] <=> H+ [cytosol] + 6-Phospho-D-gluconate [cytosol] | several | - | unknown gene | -
L-arabinitol transport via passive diffusion | L-Lyxitol [extracellular] <=> L-Lyxitol [cytosol] | several | - | unknown gene | -
acetoacetate transport via proton symport | H+ [extracellular] + Acetoacetate [extracellular] <=> H+ [cytosol] + Acetoacetate [cytosol] | several | - | unknown gene | -
N-acetyl-D-mannosamine proton symport | H+ [extracellular] + N-Acetyl-D-mannosamine [extracellular] <=> H+ [cytosol] + N-Acetyl-D-mannosamine [cytosol] | several | - | unknown gene | -
N-acetylneuraminate proton symport | H+ [extracellular] + Neu5Ac [extracellular] <=> H+ [cytosol] + Neu5Ac [cytosol] | several | - | unknown gene | -
acetate transport in/out via proton symport | Acetate [extracellular] + H+ [extracellular] <=> Acetate [cytosol] + H+ [cytosol] | several | 2.A.1.13.- | unknown gene | -
adenine transport in via proton symport | H+ [extracellular] + Adenine [extracellular] <=> H+ [cytosol] + Adenine [cytosol] | several | - | unknown gene | -
ADNt2r | H+ [extracellular] + Adenosine [extracellular] <=> H+ [cytosol] + Adenosine [cytosol] | several | - | peg.3876 | -
2-oxoglutarate transport in via proton symport | 2-Oxoglutarate [extracellular] + H+ [extracellular] <=> 2-Oxoglutarate [cytosol] + H+ [cytosol] | several | 2.A.1.6.- | (peg.757) or (peg.1858) | -
D-alanine transport in via proton symport | H+ [extracellular] + D-Alanine [extracellular] <=> H+ [cytosol] + D-Alanine [cytosol] | several | 2.A.3.1.- | (peg.1815) or (peg.243) or (peg.2784) | -
beta-Alanine transport in via proton symport | H+ [extracellular] + beta-Alanine [extracellular] <=> H+ [cytosol] + beta-Alanine [cytosol] | several | - | peg.631 | -
L-alanine transport in via proton symport | L-Alanine [extracellular] + H+ [extracellular] <=> L-Alanine [cytosol] + H+ [cytosol] | several | - | (peg.2784) or (peg.1815) or (peg.243) | -
allantoin transport in via proton symport | H+ [extracellular] + Allantoin [extracellular] <=> H+ [cytosol] + Allantoin [cytosol] | several | - | unknown gene | -
AMP transport in/out via proton symport | AMP [extracellular] + H+ [extracellular] <=> AMP [cytosol] + H+ [cytosol] | several | - | unknown gene | -
antimonite  transporter via uniport | Antimonite_Sb [cytosol] <=> Antimonite_Sb [extracellular] | several | 2.A.59.-.- | peg.2581 | -
D-arabinose reversible transport | D-Arabinose [extracellular] <=> D-Arabinose [cytosol] | several | - | unknown gene | -
L-Arabinose-ABC transport | H2O [cytosol] + ATP [cytosol] + L-Arabinose [extracellular] => ADP [cytosol] + Phosphate [cytosol] + H+ [cytosol] + L-Arabinose [cytosol] | several | - | (peg.2876) or (peg.2877) or (peg.2878) | -
L-arabinose transport via proton symport | H+ [extracellular] + L-Arabinose [extracellular] <=> H+ [cytosol] + L-Arabinose [cytosol] | several | - | peg.3402 | -
L-Arginine-ABC transport | H2O [cytosol] + ATP [cytosol] + L-Arginine [extracellular] => ADP [cytosol] + Phosphate [cytosol] + L-Arginine [cytosol] + H+ [cytosol] | several | 3.6.3.21, 3.A.1.3.- | (peg.2401) or (peg.2402) or (peg.2400) | -
L-arginine phosphate transport in/out via proton symport | H+ [extracellular] + Phosphoarginine [extracellular] <=> H+ [cytosol] + Phosphoarginine [cytosol] | several | - | unknown gene | -
ARGt2 | L-Arginine [extracellular] + H+ [extracellular] => L-Arginine [cytosol] + H+ [cytosol] | several | - | (peg.3782) or (peg.4039) or (peg.3340) | -
arsenobetaine transport in via ABC system | H2O [cytosol] + ATP [cytosol] + ARSENOBETAINE [extracellular] => ADP [cytosol] + Phosphate [cytosol] + H+ [cytosol] + ARSENOBETAINE [cytosol] | several | - | (peg.3389) or (peg.3388) or (peg.3386) or (peg.3387) or (peg.299) or (peg.301) or (peg.300) | -
arsenobetaine transport in via proton symport | H+ [extracellular] + ARSENOBETAINE [extracellular] <=> H+ [cytosol] + ARSENOBETAINE [cytosol] | several | - | peg.3010 | -
Arsenate transporter | Arsenate [cytosol] => Arsenate [extracellular] | several | - | peg.2581 | -
L-asparagine transport in via proton symport | H+ [extracellular] + L-Asparagine [extracellular] <=> H+ [cytosol] + L-Asparagine [cytosol] | several | - | unknown gene | -
Aspartate-H+ symport | L-Aspartate [extracellular] + H+ [extracellular] <=> L-Aspartate [cytosol] + H+ [cytosol] | several | - | unknown gene | -
Butanediol transport in/out via proton symport | H+ [extracellular] + BDOH [extracellular] <=> H+ [cytosol] + BDOH [cytosol] | several | - | unknown gene | -
butanesulfonate transport via ABC system | H2O [cytosol] + ATP [cytosol] + butanesulfonate [extracellular] => ADP [cytosol] + Phosphate [cytosol] + H+ [cytosol] + butanesulfonate [cytosol] | several | - | (peg.884) or (peg.883) or (peg.882) | -
Cobalamin uptake in via ABC transport | H2O [cytosol] + ATP [cytosol] + Vitamin B12r [extracellular] => ADP [cytosol] + Phosphate [cytosol] + H+ [cytosol] + Vitamin B12r [cytosol] | several | 3.6.3.33 | (peg.3322) or (peg.3324) or (peg.3323) | -
cadmium transport out via ABC system | H2O [cytosol] + ATP [cytosol] + Cd2+ [cytosol] => ADP [cytosol] + Phosphate [cytosol] + H+ [cytosol] + Cd2+ [extracellular] | several | 3.6.3.3, 3.6.3.46, 3.A.3.-.- | (peg.3355) or (peg.1387) | -
cadminum transport out via antiport | H+ [extracellular] + K+ [extracellular] + Cd2+ [cytosol] <=> H+ [cytosol] + K+ [cytosol] + Cd2+ [extracellular] | several | - | peg.2667 | -
Choline-ABC transport | H2O [cytosol] + ATP [cytosol] + Choline [extracellular] => ADP [cytosol] + Phosphate [cytosol] + H+ [cytosol] + Choline [cytosol] | several | - | (peg.3377) or (peg.3378) or (peg.3376) or (peg.3379) or (peg.3389) or (peg.3388) or (peg.3386) or (peg.3387) | -
Choline ABC transport | H2O [cytosol] + ATP [cytosol] + Choline sulfate [extracellular] => ADP [cytosol] + Phosphate [cytosol] + H+ [cytosol] + Choline sulfate [cytosol] | several | - | (peg.3389) or (peg.3388) or (peg.3386) or (peg.3387) | -
chorismate transport in/out via proton symport | H+ [extracellular] + Chorismate [extracellular] <=> H+ [cytosol] + Chorismate [cytosol] | several | - | unknown gene | -
L-Citrulline transport in via proton symport | H+ [extracellular] + Citrulline [extracellular] <=> H+ [cytosol] + Citrulline [cytosol] | several | - | unknown gene | -
CMP transport in/out via proton symport | CMP [extracellular] + H+ [extracellular] <=> CMP [cytosol] + H+ [cytosol] | several | - | unknown gene | -
CO2 transport via diffusion | CO2 [extracellular] <=> CO2 [cytosol] | several | - | unknown gene | -
Carnitine-ABC transport | H2O [cytosol] + ATP [cytosol] + Carnitine [extracellular] => ADP [cytosol] + Phosphate [cytosol] + H+ [cytosol] + Carnitine [cytosol] | several | - | (peg.3389) or (peg.3388) or (peg.3386) or (peg.3387) | -
chromate transport out via proton antiport | H+ [extracellular] + chromate [cytosol] <=> H+ [cytosol] + chromate [extracellular] | several | 2.A.51.-.- | (peg.3619) or (peg.3620) | -
cytosine transport in via proton symport | H+ [extracellular] + Cytosine [extracellular] <=> H+ [cytosol] + Cytosine [cytosol] | several | - | peg.3876 | -
Crotono-betaine ABC transport | H2O [cytosol] + ATP [cytosol] + crotonobetaine [extracellular] => ADP [cytosol] + Phosphate [cytosol] + H+ [cytosol] + crotonobetaine [cytosol] | several | - | (peg.3389) or (peg.3388) or (peg.3386) or (peg.3387) | -
Copper export via ATPase | H2O [cytosol] + ATP [cytosol] + Cu2+ [cytosol] => ADP [cytosol] + Phosphate [cytosol] + Cu2+ [extracellular] + H+ [cytosol] | several | 3.6.3.-, 3.6.3.4, 3.A.3.-.- | (peg.396) or (peg.3356) | -
Cysteine uptake | H2O [cytosol] + ATP [cytosol] + L-Cysteine [extracellular] => ADP [cytosol] + Phosphate [cytosol] + H+ [cytosol] + L-Cysteine [cytosol] | several | 3.6.3.21 | unknown gene | -
Cys-Gly transport in via symport | H+ [extracellular] + Cys-Gly [extracellular] <=> H+ [cytosol] + Cys-Gly [cytosol] | several | - | unknown gene | -
Cytidine ion-coupled transport | H+ [extracellular] + Cytidine [extracellular] <=> H+ [cytosol] + Cytidine [cytosol] | several | - | (peg.3946) or (peg.3224) or (peg.3907) | -
DADNt2 | H+ [extracellular] + Deoxyadenosine [extracellular] <=> H+ [cytosol] + Deoxyadenosine [cytosol] | several | - | peg.3876 | -
Deoxycytidine ion-coupled transport | H+ [extracellular] + Deoxycytidine [extracellular] <=> H+ [cytosol] + Deoxycytidine [cytosol] | several | - | (peg.3946) or (peg.3224) or (peg.3907) | -
2-dehydro-3-deoxy-D-gluconate transport via proton symport, reversible | H+ [extracellular] + 2-keto-3-deoxygluconate [extracellular] <=> H+ [cytosol] + 2-keto-3-deoxygluconate [cytosol] | several | - | peg.2214 | -
Dextrin transport in via proton symport | H+ [extracellular] + Dextrin [extracellular] <=> H+ [cytosol] + Dextrin [cytosol] | several | - | unknown gene | -
Dihydroxyacetone transport via facilitated diffusion | Glycerone [extracellular] <=> Glycerone [cytosol] | several | - | unknown gene | -
Dipeptide transport via ABC system (ala-asp) | H2O [cytosol] + ATP [cytosol] + ala-L-asp-L [extracellular] => ADP [cytosol] + Phosphate [cytosol] + H+ [cytosol] + ala-L-asp-L [cytosol] | several | 3.6.3.23, 3.A.1.5.- | (peg.1296) or (peg.1295) or (peg.1298) or (peg.1297) | -
Dipeptide transport via ABC system (gly-glu) | H2O [cytosol] + ATP [cytosol] + gly-glu-L [extracellular] => ADP [cytosol] + Phosphate [cytosol] + H+ [cytosol] + gly-glu-L [cytosol] | several | - | (peg.1296) or (peg.1298) or (peg.1295) or (peg.1297) | -
Dipeptide transport via ABC system (gly-met) | H2O [cytosol] + ATP [cytosol] + Gly-Met [extracellular] => ADP [cytosol] + Phosphate [cytosol] + H+ [cytosol] + Gly-Met [cytosol] | several | 3.6.3.23, 3.A.1.5.- | (peg.1296) or (peg.1298) or (peg.1295) or (peg.1297) | -
Dipeptide transport via ABC system (met-ala) | H2O [cytosol] + ATP [cytosol] + met-L-ala-L [extracellular] => ADP [cytosol] + Phosphate [cytosol] + H+ [cytosol] + met-L-ala-L [cytosol] | several | 3.A.1.5.- | (peg.1296) or (peg.1295) or (peg.1298) or (peg.1297) | -
Dipeptide transport via ABC system (gly-asp) | H2O [cytosol] + ATP [cytosol] + gly-asp-L [extracellular] => ADP [cytosol] + Phosphate [cytosol] + H+ [cytosol] + gly-asp-L [cytosol] | several | 3.6.3.23 | (peg.1296) or (peg.1295) or (peg.1298) or (peg.1297) | -
Dipeptide transport via ABC system (gly-pro-L) | H2O [cytosol] + ATP [cytosol] + gly-pro-L [extracellular] => ADP [cytosol] + Phosphate [cytosol] + H+ [cytosol] + gly-pro-L [cytosol] | several | 3.A.1.5.- | (peg.1296) or (peg.1295) or (peg.1298) or (peg.1297) | -
Dipeptide transport via ABC system (cgly) | H2O [cytosol] + ATP [cytosol] + Cys-Gly [extracellular] => ADP [cytosol] + Phosphate [cytosol] + H+ [cytosol] + Cys-Gly [cytosol] | several | 3.6.3.23, 3.A.1.5.- | (peg.1296) or (peg.1298) or (peg.1295) or (peg.1297) | -
Dipeptide transport via ABC system (ala-gln) | H2O [cytosol] + ATP [cytosol] + Ala-Gln [extracellular] => ADP [cytosol] + Phosphate [cytosol] + H+ [cytosol] + Ala-Gln [cytosol] | several | 3.6.3.23, 3.A.1.5.- | (peg.1296) or (peg.1298) or (peg.1295) or (peg.1297) | -
Dipeptide transport via ABC system (ala-glu) | H2O [cytosol] + ATP [cytosol] + ala-L-glu-L [extracellular] => ADP [cytosol] + Phosphate [cytosol] + H+ [cytosol] + ala-L-glu-L [cytosol] | several | 3.A.1.5.- | (peg.1296) or (peg.1298) or (peg.1295) or (peg.1297) | -
Dipeptide transport via ABC system (ala-gly) | H2O [cytosol] + ATP [cytosol] + L-alanylglycine [extracellular] => ADP [cytosol] + Phosphate [cytosol] + H+ [cytosol] + L-alanylglycine [cytosol] | several | 3.6.3.23, 3.A.1.5.- | (peg.1296) or (peg.1295) or (peg.1298) or (peg.1297) | -
Dipeptide transport via ABC system (ala-his) | H2O [cytosol] + ATP [cytosol] + Ala-His [extracellular] => ADP [cytosol] + Phosphate [cytosol] + H+ [cytosol] + Ala-His [cytosol] | several | 3.6.3.23, 3.A.1.5.- | (peg.1296) or (peg.1298) or (peg.1295) or (peg.1297) | -
Dipeptide transport via ABC system (ala-leu) | H2O [cytosol] + ATP [cytosol] + Ala-Leu [extracellular] => ADP [cytosol] + Phosphate [cytosol] + H+ [cytosol] + Ala-Leu [cytosol] | several | 3.6.3.23, 3.A.1.5.- | (peg.1296) or (peg.1295) or (peg.1298) or (peg.1297) | -
Dipeptide transport via ABC system (ala-thr) | H2O [cytosol] + ATP [cytosol] + ala-L-Thr-L [extracellular] => ADP [cytosol] + Phosphate [cytosol] + H+ [cytosol] + ala-L-Thr-L [cytosol] | several | 3.A.1.5.- | (peg.1296) or (peg.1298) or (peg.1295) or (peg.1297) | -
Dipeptide transport via ABC system (gly-asn) | H2O [cytosol] + ATP [cytosol] + gly-asn-L [extracellular] => ADP [cytosol] + Phosphate [cytosol] + H+ [cytosol] + gly-asn-L [cytosol] | several | 3.A.1.5.- | (peg.1296) or (peg.1298) or (peg.1295) or (peg.1297) | -
Dipeptide transport via ABC system (gly-gln) | H2O [cytosol] + ATP [cytosol] + Gly-Gln [extracellular] => ADP [cytosol] + Phosphate [cytosol] + H+ [cytosol] + Gly-Gln [cytosol] | several | 3.6.3.23, 3.A.1.5.- | (peg.1296) or (peg.1298) or (peg.1295) or (peg.1297) | -
Djenkolate transporter via ABC system | H2O [cytosol] + ATP [cytosol] + Djenkolate [extracellular] => ADP [cytosol] + Phosphate [cytosol] + H+ [cytosol] + Djenkolate [cytosol] | several | - | unknown gene | -
Deoxyribose transport via ABC system | H2O [cytosol] + ATP [cytosol] + Thyminose [extracellular] => ADP [cytosol] + Phosphate [cytosol] + H+ [cytosol] + Thyminose [cytosol] | several | 3.6.3.17 | (peg.3602) or (peg.3601) or (peg.3603) or (peg.3600) | -
dTMP transport in/out via proton symport | H+ [extracellular] + dTMP [extracellular] <=> H+ [cytosol] + dTMP [cytosol] | several | - | unknown gene | -
ecotine transport in via ABC system | H2O [cytosol] + ATP [cytosol] + Ectoine [extracellular] => ADP [cytosol] + Phosphate [cytosol] + H+ [cytosol] + Ectoine [cytosol] | several | - | (peg.3389) or (peg.3388) or (peg.3386) or (peg.3387) | -
ethanolamine transport in/out via proton symport | H+ [extracellular] + Aminoethanol [extracellular] => H+ [cytosol] + Aminoethanol [cytosol] | several | 2.A.3.5.- | peg.3950 | -
ethanesulfonate transport via ABC system | H2O [cytosol] + ATP [cytosol] + ethanesulfonate [extracellular] => ADP [cytosol] + Phosphate [cytosol] + H+ [cytosol] + ethanesulfonate [cytosol] | several | - | (peg.884) or (peg.883) or (peg.882) | -
ethanol transport out via proton antiport | H+ [extracellular] + Ethanol [cytosol] <=> H+ [cytosol] + Ethanol [extracellular] | several | - | unknown gene | -
Fructose-6-phosphate transport via phosphate antiport | 2 Phosphate [cytosol] + D-fructose-6-phosphate [extracellular] <=> 2 Phosphate [extracellular] + D-fructose-6-phosphate [cytosol] | several | - | unknown gene | -
iron (II) transport via ABC system | H2O [cytosol] + ATP [cytosol] + Fe2+ [extracellular] => ADP [cytosol] + Phosphate [cytosol] + H+ [cytosol] + Fe2+ [cytosol] | several | - | (peg.161) or (peg.162) or (peg.163) | -
FE3t4 | fe3 [extracellular] => fe3 [cytosol] | several | - | peg.3831 and peg.3833 and peg.3832 | -
Ferrichrome ABC transport | H2O [cytosol] + ATP [cytosol] + Ferrichrome [extracellular] => ADP [cytosol] + Phosphate [cytosol] + H+ [cytosol] + Ferrichrome [cytosol] | several | - | (peg.3339) or (peg.3336) or (peg.3338) or (peg.3337) or (peg.750) or (peg.749) or (peg.752) or (peg.751) or (peg.382) or (peg.383) or (peg.381) or (peg.384) | -
Ferroxamine transport via ABC system | H2O [cytosol] + ATP [cytosol] + Ferroxamine [extracellular] => ADP [cytosol] + Phosphate [cytosol] + H+ [cytosol] + Ferroxamine [cytosol] | several | - | (peg.3966) or (peg.3336) or (peg.3338) or (peg.3337) | -
FOLt | H+ [extracellular] + Folate [extracellular] <=> H+ [cytosol] + Folate [cytosol] | several | - | unknown gene | -
formate transport in via proton symport | Formate [extracellular] + H+ [extracellular] <=> Formate [cytosol] + H+ [cytosol] | several | - | peg.2723 | -
fumarate transport in/out via proton symport | H+ [extracellular] + Fumarate [extracellular] <=> H+ [cytosol] + Fumarate [cytosol] | several | 2.A.56.-.- | (peg.447) or (peg.757) | -
Glucose-1-phosphate transport via phosphate antiport | 2 Phosphate [cytosol] + Glucose-1-phosphate [extracellular] <=> 2 Phosphate [extracellular] + Glucose-1-phosphate [cytosol] | several | - | unknown gene | -
Glucose-6-phosphate transport via phosphate antiport | 2 Phosphate [cytosol] + D-glucose-6-phosphate [extracellular] <=> 2 Phosphate [extracellular] + D-glucose-6-phosphate [cytosol] | several | - | unknown gene | -
Glucose-phosphotransferase (PTS) system | D-Glucose [extracellular] + Phosphoenolpyruvate [cytosol] <=> Pyruvate [cytosol] + D-glucose-6-phosphate [cytosol] | several | - | (peg.1392) or (peg.1391) or (BG10201) | -
N-Acetyl-D-glucosamine transport via PEP:Pyr PTS | Phosphoenolpyruvate [cytosol] + N-Acetyl-D-glucosamine [extracellular] <=> Pyruvate [cytosol] + N-Acetyl-D-glucosamine 6-phosphate [cytosol] | several | - | (peg.1392) or (peg.770) or (BG10201) | -
arbutin transport via PEP:Pyr PTS | Phosphoenolpyruvate [cytosol] + Ursin [extracellular] <=> Pyruvate [cytosol] + Arbutin-6P [cytosol] | several | - | (peg.1392) or (peg.3932) or (BG10201) | -
cellobiose transport via PEP:Pyr PTS | Phosphoenolpyruvate [cytosol] + CELB [extracellular] <=> Pyruvate [cytosol] + cellobiose 6-phoshate [cytosol] | several | - | (peg.1392) or (peg.583) or (peg.581) or (peg.582) or (BG10201) or (peg.1392) or (peg.3844) or (BG10201) or (peg.1392) or (peg.3862) or (peg.3863) or (BG10201) or (peg.3864) | -
D-fructose transport via PEP:Pyr PTS | Phosphoenolpyruvate [cytosol] + D-Fructose [extracellular] <=> Pyruvate [cytosol] + D-fructose-1-phosphate [cytosol] | several | - | (peg.1392) or (peg.2710) or (peg.2709) or (peg.2707) or (BG10201) or (peg.2708) or (peg.1392) or (peg.1442) or (BG10201) | -
Galactitol transport via PEP:Pyr PTS | Phosphoenolpyruvate [cytosol] + Dulcose [extracellular] <=> Pyruvate [cytosol] + Galactitol 1-phosphate [cytosol] | several | - | unknown gene | -
D-glucosamine transport via PEP:Pyr PTS | Phosphoenolpyruvate [cytosol] + GLUM [extracellular] <=> Pyruvate [cytosol] + D-Glucosamine phosphate [cytosol] | several | - | (peg.1392) or (peg.236) or (BG10201) | -
maltose transport via PEP:Pyr PTS | Phosphoenolpyruvate [cytosol] + Maltose [extracellular] <=> Pyruvate [cytosol] + maltose-6-phosphate [cytosol] | several | - | (peg.1392) or (peg.820) or (BG10201) | -
D-mannose transport via PEP:Pyr PTS | Phosphoenolpyruvate [cytosol] + D-Mannose [extracellular] <=> Pyruvate [cytosol] + D-mannose-6-phosphate [cytosol] | several | - | (peg.1392) or (BG10201) or (peg.1202) | -
mannitol transport via PEP:Pyr PTS | Phosphoenolpyruvate [cytosol] + D-Mannitol [extracellular] <=> Pyruvate [cytosol] + D-mannitol-1-phosphate [cytosol] | several | - | (peg.1392) or (peg.399) or (BG10201) | -
Pyruvate transport via proton symport | Pyruvate [extracellular] + H+ [extracellular] <=> Pyruvate [cytosol] + H+ [cytosol] | several | - | unknown gene | -
salicin transport via PEP:Pyr PTS | Phosphoenolpyruvate [cytosol] + Salicin [extracellular] <=> Pyruvate [cytosol] + Salicin-6P [cytosol] | several | - | (peg.1392) or (peg.3932) or (BG10201) | -
sucrose transport via PEP:Pyr PTS | Phosphoenolpyruvate [cytosol] + Sucrose [extracellular] <=> Pyruvate [cytosol] + 6-Phosphosucrose [cytosol] | several | - | (peg.1392) or (BG11567) or (BG10201) or (peg.1392) or (BG10595) or (BG10201) | -
trehalose transport via PEP:Pyr PTS | Phosphoenolpyruvate [cytosol] + TRHL [extracellular] <=> Pyruvate [cytosol] + Trehalose 6-phosphate [cytosol] | several | 2.7.1.69 | (peg.1392) or (peg.780) or (BG10201) | -
MAN6P transport in/out via proton symport | H+ [extracellular] + D-mannose-6-phosphate [extracellular] <=> H+ [cytosol] + D-mannose-6-phosphate [cytosol] | several | - | unknown gene | -
D-glucosamine 6-phosphate reversible uniport | D-Glucosamine phosphate [extracellular] <=> D-Glucosamine phosphate [cytosol] | several | - | unknown gene | -
4-aminobutyrate transport in via proton symport | H+ [extracellular] + GABA [extracellular] <=> H+ [cytosol] + GABA [cytosol] | several | - | peg.631 | -
galactarate transport in via proton symport | H+ [extracellular] + D-Mucic acid [extracellular] <=> H+ [cytosol] + D-Mucic acid [cytosol] | several | 2.A.3.1.- | peg.249 | -
D-galactose transport in via proton symport | H+ [extracellular] + Galactose [extracellular] <=> H+ [cytosol] + Galactose [cytosol] | several | - | peg.3402 | -
galacturonate transport in via proton symport | H+ [extracellular] + D-Galacturonate [extracellular] <=> H+ [cytosol] + D-Galacturonate [cytosol] | several | 2.A.1.14.- | peg.1237 | -
D-gluconate transport via proton symport | H+ [extracellular] + GLCN [extracellular] <=> H+ [cytosol] + GLCN [cytosol] | several | - | (peg.1956) or (peg.4013) | -
glucarate transport in via proton symport | H+ [extracellular] + D-Glucarate [extracellular] <=> H+ [cytosol] + D-Glucarate [cytosol] | several | 2.A.3.1.- | peg.249 | -
glucuronate transport in via proton symport | H+ [extracellular] + Glucuronate [extracellular] <=> H+ [cytosol] + Glucuronate [cytosol] | several | 2.A.1.14.- | peg.1237 | -
L-Glutamine-ABC transport | H2O [cytosol] + ATP [cytosol] + L-Glutamine [extracellular] => ADP [cytosol] + Phosphate [cytosol] + L-Glutamine [cytosol] + H+ [cytosol] | several | 3.6.3.21, 7.4.2.1 | (peg.361) or (peg.362) or (peg.360) or (peg.2745) or (peg.2747) or (peg.2748) or (peg.2746) | -
D-glutamate transport in via proton symport | H+ [extracellular] + D-Glutamate [extracellular] <=> H+ [cytosol] + D-Glutamate [cytosol] | several | - | unknown gene | -

Subsystem: Transport